Ribosome - Pseudomonas putida GB-1
KEGG pathway ppg03010
Organism: Pseudomonas putida GB-1 (Prokaryotes > Bacteria > other Gammaproteobacteria > Pseudomonas)
Projected from a reference pathway through KEGG orthologs, so not all of it need apply to this organism.
Class: Genetic Information Processing > Translation

Genes
- PputGB1_1363: ribosomal protein S1 [K02945]
- PputGB1_1146: ribosomal protein S2 [K02967]
- PputGB1_0490: ribosomal protein S3 [K02982]
- PputGB1_0507: ribosomal protein S4 [K02986]
- PputGB1_0501: ribosomal protein S5 [K02988]
- PputGB1_4934: ribosomal protein S6 [K02990]
- PputGB1_0480: ribosomal protein S7 [K02992]
- PputGB1_0498: ribosomal protein S8 [K02994]
- PputGB1_4533: ribosomal protein S9 [K02996]
- PputGB1_0483: ribosomal protein S10 [K02946]
- PputGB1_0506: ribosomal protein S11 [K02948]
- PputGB1_0479: ribosomal protein S12 [K02950]
- PputGB1_0505: ribosomal protein S13 [K02952]
- PputGB1_0497: ribosomal protein S14 [K02954]
- PputGB1_4709: ribosomal protein S15 [K02956]
- PputGB1_1067: ribosomal protein S16 [K02959]
- PputGB1_0493: ribosomal protein S17 [K02961]
- PputGB1_4933: ribosomal protein S18 [K02963]
- PputGB1_0488: ribosomal protein S19 [K02965]
- PputGB1_0646: ribosomal protein S20 [K02968]
- PputGB1_0420: ribosomal protein S21 [K02970]
- PputGB1_0474: ribosomal protein L1 [K02863]
- PputGB1_0487: ribosomal protein L2 [K02886]
- PputGB1_0484: ribosomal protein L3 [K02906]
- PputGB1_0485: ribosomal protein L4/L1e [K02926]
- PputGB1_0496: ribosomal protein L5 [K02931]
- PputGB1_0499: ribosomal protein L6 [K02933]
- PputGB1_0476: ribosomal protein L7/L12 [K02935]
- PputGB1_4931: ribosomal protein L9 [K02939]
- PputGB1_0475: ribosomal protein L10 [K02864]
- PputGB1_0473: ribosomal protein L11 [K02867]
- PputGB1_4534: ribosomal protein L13 [K02871]
- PputGB1_0494: ribosomal protein L14 [K02874]
- PputGB1_0503: ribosomal protein L15 [K02876]
- PputGB1_0491: ribosomal protein L16 [K02878]
- PputGB1_0509: ribosomal protein L17 [K02879]
- PputGB1_0500: ribosomal protein L18 [K02881]
- PputGB1_1070: ribosomal protein L19 [K02884]
- PputGB1_3478: ribosomal protein L20 [K02887]
- PputGB1_0720: ribosomal protein L21 [K02888]
- PputGB1_0489: ribosomal protein L22 [K02890]
- PputGB1_0486: Ribosomal protein L25/L23 [K02892]
- PputGB1_0495: ribosomal protein L24 [K02895]
- PputGB1_0765: ribosomal 5S rRNA E-loop binding protein Ctc/L25/TL5 [K02897]
- PputGB1_0721: ribosomal protein L27 [K02899]
- PputGB1_5333: ribosomal protein L28 [K02902]
- PputGB1_0492: ribosomal protein L29 [K02904]
- PputGB1_0502: ribosomal protein L30 [K02907]
- PputGB1_5137: ribosomal protein L31 [K02909]
- PputGB1_1487: ribosomal protein L32 [K02911]
- PputGB1_5332: ribosomal protein L33 [K02913]
- PputGB1_0002: ribosomal protein L34 [K02914]
- PputGB1_3479: ribosomal protein L35 [K02916]
- PputGB1_R0001: 16S ribosomal RNA [K01977]
- PputGB1_R0014: 16S ribosomal RNA [K01977]
- PputGB1_R0095: 16S ribosomal RNA [K01977]
- PputGB1_R0021: 16S ribosomal RNA [K01977]
- PputGB1_R0090: 16S ribosomal RNA [K01977]
- PputGB1_R0004: 16S ribosomal RNA [K01977]
- PputGB1_R0058: 16S ribosomal RNA [K01977]
- PputGB1_R0007: 23S ribosomal RNA [K01980]
- PputGB1_R0089: 23S ribosomal RNA [K01980]
- PputGB1_R0024: 23S ribosomal RNA [K01980]
- PputGB1_R0015: 23S ribosomal RNA [K01980]
- PputGB1_R0061: 23S ribosomal RNA [K01980]
- PputGB1_R0002: 23S ribosomal RNA [K01980]
- PputGB1_R0094: 23S ribosomal RNA [K01980]
- PputGB1_R0003: 5S ribosomal RNA [K01985]
- PputGB1_R0062: 5S ribosomal RNA [K01985]
- PputGB1_R0008: 5S ribosomal RNA [K01985]
- PputGB1_R0016: 5S ribosomal RNA [K01985]
- PputGB1_R0093: 5S ribosomal RNA [K01985]
- PputGB1_R0009: 5S ribosomal RNA [K01985]
- PputGB1_R0088: 5S ribosomal RNA [K01985]
- PputGB1_R0025: 5S ribosomal RNA [K01985]
